One carbon pool by folate in Latilactobacillus curvatus
Subsystem of Latilactobacillus_curvatus_ELA214060__testmultiplegenomes.RAST.fbamodel (TheMEMOLab/SalmonMicrobialGenomeAtlas_SMGA), a genome-scale metabolic model of Latilactobacillus curvatus. It holds 9 reactions and 6 genes.
The model file names no subsystems; reactions are grouped by the subsystem or pathway that their identifiers have in BiGG, VMH, KEGG or MetaCyc, so a group may be only a fragment of its pathway.

1. 5,10-methylenetetrahydrofolate:NADP+ oxidoreductase (rxn00907_c0), EC 1.5.1.5
   NADP + 5-10-Methylenetetrahydrofolate <=> NADPH + 5-10-Methenyltetrahydrofolate  (cytosol_0)
   Genes: Latilactobacillus_curvatus_ELA214060__testmultiplegenomes.RAST.CDS.952

2. 5,10-Methenyltetrahydrofolate 5-hydrolase(decyclizing) (rxn01211_c0), EC 3.5.4.9
   H2O + 5-10-Methenyltetrahydrofolate <=> H+ + 10-Formyltetrahydrofolate  (cytosol_0)
   Genes: Latilactobacillus_curvatus_ELA214060__testmultiplegenomes.RAST.CDS.952

3. rxn03005 (rxn03005_c0), EC 2.1.2.2
   2 H+ + Tetrahydrofolate + N-Formyl-GAR <=> H2O + 5-10-Methenyltetrahydrofolate + GAR  (cytosol_0)
   Genes: Latilactobacillus_curvatus_ELA214060__testmultiplegenomes.RAST.CDS.964

4. S Aminomethyldihydrolipoylprotein 6S tetrahydrofolate aminomethyltransferase ammonia forming (rxn01652_c0), EC 2.1.2.10
   H2O + 5-10-Methenyltetrahydrofolate <=> H+ + 5-Formyltetrahydrofolate  (cytosol_0)
   Genes: Latilactobacillus_curvatus_ELA214060__testmultiplegenomes.RAST.CDS.846

5. 5-Formyltetrahydrofolate cyclo-ligase (ADP-forming) (rxn01653_c0), EC 6.3.3.2
   ATP + 5-Formyltetrahydrofolate => ADP + Phosphate + 5-10-Methenyltetrahydrofolate  (cytosol_0)
   Genes: Latilactobacillus_curvatus_ELA214060__testmultiplegenomes.RAST.CDS.583

6. Formate:tetrahydrofolate ligase (ADP-forming) (rxn00690_c0), EC 6.3.4.3
   ATP + Formate + Tetrahydrofolate => ADP + Phosphate + 10-Formyltetrahydrofolate  (cytosol_0)
   Genes: Latilactobacillus_curvatus_ELA214060__testmultiplegenomes.RAST.CDS.454

7. 5,6,7,8-Tetrahydrofolate:NADP+ oxidoreductase (rxn00686_c0), EC 1.5.1.3
   NADP + Tetrahydrofolate <=> NADPH + H+ + Dihydrofolate  (cytosol_0)
   Genes: Latilactobacillus_curvatus_ELA214060__testmultiplegenomes.RAST.CDS.508

8. Dihydrofolate:NADP+ oxidoreductase (rxn01602_c0), EC 1.5.1.3
   NADP + Dihydrofolate <=> NADPH + H+ + Folate  (cytosol_0)
   Genes: Latilactobacillus_curvatus_ELA214060__testmultiplegenomes.RAST.CDS.508

9. 5-methyltetrahydrofolate:NADP+ oxidoreductase (rxn00910_c0), EC 1.5.1.20
   5-10-Methylenetetrahydrofolate + NADPH + H+ => NADP + 5-Methyltetrahydrofolate  (cytosol_0)
   Genes: unknown gene